Pathway: Metabolic pathways - Flavihumibacter rivuli (part 3 of 6)
KEGG pathway flv01100
Organism: Flavihumibacter rivuli (Prokaryotes > Bacteria > Bacteroidota > Flavihumibacter)
Derived from the reference map by orthology, which does not show that the pathway is active here.
Only part of this genome's gene assignments is listed here.

KDO2-lipid A biosynthesis, Raetz pathway, LpxL-LpxM type (module M00060, partly present):
1) UDP-N-acetyl-alpha-D-glucosamine <=> UDP-3-O-(3-hydroxytetradecanoyl)-N-acetylglucosamine. (3R)-3-Hydroxytetradecanoyl-[acyl-carrier protein] + UDP-N-acetyl-alpha-D-glucosamine <=> Acyl-carrier protein + UDP-3-O-(3-hydroxytetradecanoyl)-N-acetylglucosamine (R04567, EC 2.3.1.129). Catalysed by UDP-N-acetylglucosamine acyltransferase: lpxA (KJS94_17375).
2) UDP-3-O-(3-hydroxytetradecanoyl)-N-acetylglucosamine <=> UDP-3-O-(3-hydroxytetradecanoyl)-D-glucosamine. UDP-3-O-(3-hydroxytetradecanoyl)-N-acetylglucosamine + H2O <=> UDP-3-O-(3-hydroxytetradecanoyl)-D-glucosamine + Acetate (R04587, EC 3.5.1.108). Catalysed by UDP-3-O-[3-hydroxymyristoyl] N-acetylglucosamine deacetylase / 3-hydroxyacyl-[acyl-carrier-protein] dehydratase: KJS94_17380.
3) UDP-3-O-(3-hydroxytetradecanoyl)-D-glucosamine <=> UDP-2,3-bis(3-hydroxytetradecanoyl)glucosamine. UDP-3-O-(3-hydroxytetradecanoyl)-D-glucosamine + (3R)-3-Hydroxytetradecanoyl-[acyl-carrier protein] <=> UDP-2,3-bis(3-hydroxytetradecanoyl)glucosamine + Acyl-carrier protein (R04550, EC 2.3.1.191). Catalysed by UDP-3-O-[3-hydroxymyristoyl] glucosamine N-acyltransferase: KJS94_15865, lpxD (KJS94_17385).
4) UDP-2,3-bis(3-hydroxytetradecanoyl)glucosamine <=> Lipid X. UDP-2,3-bis(3-hydroxytetradecanoyl)glucosamine + H2O <=> UMP + Lipid X (R04549, EC 3.6.1.54). Catalysed by UDP-2,3-diacylglucosamine hydrolase: KJS94_10760.
5) UDP-2,3-bis(3-hydroxytetradecanoyl)glucosamine + Lipid X <=> Lipid A disaccharide. UDP-2,3-bis(3-hydroxytetradecanoyl)glucosamine + Lipid X <=> UDP + Lipid A disaccharide (R04606, EC 2.4.1.182). Catalysed by lipid-A-disaccharide synthase: lpxB (KJS94_08405).
6) Lipid A disaccharide <=> 2,3,2'3'-Tetrakis(3-hydroxytetradecanoyl)-D-glucosaminyl-1,6-beta-D-glucosamine 1,4'-bisphosphate. ATP + Lipid A disaccharide <=> ADP + 2,3,2'3'-Tetrakis(3-hydroxytetradecanoyl)-D-glucosaminyl-1,6-beta-D-glucosamine 1,4'-bisphosphate (R04657, EC 2.7.1.130). Catalysed by tetraacyldisaccharide 4'-kinase: lpxK (KJS94_05855).
7) 2,3,2'3'-Tetrakis(3-hydroxytetradecanoyl)-D-glucosaminyl-1,6-beta-D-glucosamine 1,4'-bisphosphate <=> 3-Deoxy-D-manno-octulosonyl-lipid IV(A). 2,3,2'3'-Tetrakis(3-hydroxytetradecanoyl)-D-glucosaminyl-1,6-beta-D-glucosamine 1,4'-bisphosphate + CMP-3-deoxy-D-manno-octulosonate <=> 3-Deoxy-D-manno-octulosonyl-lipid IV(A) + CMP (R04658, EC 2.4.99.12). Catalysed by 3-deoxy-D-manno-octulosonic-acid transferase: KJS94_08210.
8) 3-Deoxy-D-manno-octulosonyl-lipid IV(A) <=> KDO2-lipid IVA. 3-Deoxy-D-manno-octulosonyl-lipid IV(A) + CMP-3-deoxy-D-manno-octulosonate <=> KDO2-lipid IVA + CMP (R05074, EC 2.4.99.13). Catalysed by 3-deoxy-D-manno-octulosonic-acid transferase: KJS94_08210.
9) KDO2-lipid IVA <=> Lauroyl-KDO2-lipid IV(A). Dodecanoyl-[acyl-carrier protein] + KDO2-lipid IVA <=> Lauroyl-KDO2-lipid IV(A) + Acyl-carrier protein (R05146, EC 2.3.1.241). Catalysed by Kdo2-lipid IVA lauroyltransferase/acyltransferase: KJS94_16175.
10) Lauroyl-KDO2-lipid IV(A) <=> KDO2-lipid A. Reaction R05075.

Deoxyribonucleotide biosynthesis, ADP/GDP/CDP/UDP => dATP/dGTP/dCTP/dUTP (module M00053, partly present):
1) ADP <=> dADP. dADP + Thioredoxin disulfide + H2O <=> Thioredoxin + ADP (R02017, EC 1.17.4.1). Catalysed by ribonucleoside-diphosphate reductase alpha chain: KJS94_10270.
2) dADP <=> dATP. ATP + dADP <=> ADP + dATP (R01137, EC 2.7.4.6). Catalysed by nucleoside-diphosphate kinase: KJS94_05410.
3) New starting compound: GDP <=> dGDP. dGDP + Thioredoxin disulfide + H2O <=> GDP + Thioredoxin (R02019, EC 1.17.4.1). Catalysed by ribonucleoside-diphosphate reductase alpha chain: KJS94_10270.
4) dGDP <=> dGTP. ATP + dGDP <=> ADP + dGTP (R01857, EC 2.7.4.6). Catalysed by nucleoside-diphosphate kinase: KJS94_05410.
5) New starting compound: CDP <=> dCDP. dCDP + Thioredoxin disulfide + H2O <=> Thioredoxin + CDP (R02024, EC 1.17.4.1). Catalysed by ribonucleoside-diphosphate reductase alpha chain: KJS94_10270.
6) dCDP <=> dCTP. ATP + dCDP <=> ADP + dCTP (R02326, EC 2.7.4.6). Catalysed by nucleoside-diphosphate kinase: KJS94_05410.
7) New starting compound: UDP <=> dUDP. dUDP + Thioredoxin disulfide + H2O <=> Thioredoxin + UDP (R02018, EC 1.17.4.1). Catalysed by ribonucleoside-diphosphate reductase alpha chain: KJS94_10270.
8) dUDP <=> dUTP. ATP + dUDP <=> ADP + dUTP (R02331, EC 2.7.4.6). Catalysed by nucleoside-diphosphate kinase: KJS94_05410.

Methionine biosynthesis, aspartate => homoserine => methionine (module M00017, partly present):
1) L-Aspartate <=> 4-Phospho-L-aspartate. Reaction R00480 (KJS94_06405, KJS94_08275, thrA), as in step 1 of module M00527.
2) 4-Phospho-L-aspartate <=> L-Aspartate 4-semialdehyde. Reaction R02291 (KJS94_11650), as in step 2 of module M00527.
3) L-Aspartate 4-semialdehyde <=> L-Homoserine. Reaction R01773 (KJS94_00075, thrA), as in step 3 of module M00018. Alternatively: Reaction R01775 (KJS94_00075, thrA), as in step 3 of module M00018.
4) L-Homoserine <=> O-Succinyl-L-homoserine. Succinyl-CoA + L-Homoserine <=> CoA + O-Succinyl-L-homoserine (R01777, EC 2.3.1.46). Catalysed by homoserine O-acetyltransferase/O-succinyltransferase: metX (KJS94_00285), metX (KJS94_14840).
5) O-Succinyl-L-homoserine <=> L-Cystathionine. Reaction R03260.
6) From the product of step 3: L-Homoserine <=> O-Phospho-L-homoserine. Reaction R01771 (KJS94_08015), as in step 4 of module M00018.
7) O-Phospho-L-homoserine <=> L-Cystathionine. Reaction R13363.
8) L-Cystathionine <=> L-Homocysteine. L-Cystathionine + H2O <=> L-Homocysteine + Ammonia + Pyruvate (R01286, EC 4.4.1.13). Catalysed by cysteine-S-conjugate beta-lyase: KJS94_00080, KJS94_13935.
9) L-Homocysteine <=> L-Methionine. 5-Methyltetrahydrofolate + L-Homocysteine <=> Tetrahydrofolate + L-Methionine (R00946, EC 2.1.1.13). Catalysed by 5-methyltetrahydrofolate--homocysteine methyltransferase: metH (KJS94_11490).

Formaldehyde assimilation, serine pathway (module M00346, partly present):
1) Glycine <=> L-Serine. 5,10-Methylenetetrahydrofolate + Glycine + H2O <=> Tetrahydrofolate + L-Serine (R00945, EC 2.1.2.1). Catalysed by glycine hydroxymethyltransferase: KJS94_18135.
2) L-Serine <=> Hydroxypyruvate. Reaction R00588.
3) Hydroxypyruvate <=> D-Glycerate. D-Glycerate + NAD+ <=> Hydroxypyruvate + NADH + H+ (R01388, EC 1.1.1.29). Catalysed by glycerate dehydrogenase: KJS94_05650.
4) D-Glycerate <=> 2-Phospho-D-glycerate. D-Glycerate + ATP <=> 2-Phospho-D-glycerate + ADP (R08572, EC 2.7.1.165). Catalysed by glycerate 2-kinase: KJS94_14180.
5) 2-Phospho-D-glycerate <=> Phosphoenolpyruvate. Reaction R00658 (eno), as in step 9 of module M00001.
6) Phosphoenolpyruvate <=> Oxaloacetate. Reaction R00345 (KJS94_08005), as in step 3 of module M00173.
7) Oxaloacetate <=> (S)-Malate. Reaction R00342 (mdh), as in step 10 of module M00009.
8) (S)-Malate <=> L-Malyl-CoA. Reaction R01256.
9) L-Malyl-CoA <=> Glyoxylate. Reaction R00473.
10) Glyoxylate <=> Glycine. Reaction R00588.

Leucine degradation, leucine => acetoacetate + acetyl-CoA (module M00036, partly present):
1) L-Leucine <=> 4-Methyl-2-oxopentanoate. L-Leucine + 2-Oxoglutarate <=> 4-Methyl-2-oxopentanoate + L-Glutamate (R01090, EC 2.6.1.42). Catalysed by branched-chain amino acid aminotransferase: KJS94_07595, KJS94_07950.
2) 4-Methyl-2-oxopentanoate + Enzyme N6-(lipoyl)lysine => [Dihydrolipoyllysine-residue (2-methylpropanoyl)transferase] S-(3-methylbutanoyl)dihydrolipoyllysine. 4-Methyl-2-oxopentanoate + Thiamin diphosphate <=> 3-Methyl-1-hydroxybutyl-ThPP + CO2 (R07601, EC 1.2.4.4). Catalysed by 2-oxoisovalerate dehydrogenase E1 component: KJS94_01090, KJS94_12950. Then: 3-Methyl-1-hydroxybutyl-ThPP + Enzyme N6-(lipoyl)lysine <=> [Dihydrolipoyllysine-residue (2-methylpropanoyl)transferase] S-(3-methylbutanoyl)dihydrolipoyllysine + Thiamin diphosphate (R07602, EC 1.2.4.4). Catalysed by 2-oxoisovalerate dehydrogenase E1 component: KJS94_01090, KJS94_12950.
3) [Dihydrolipoyllysine-residue (2-methylpropanoyl)transferase] S-(3-methylbutanoyl)dihydrolipoyllysine <=> 3-Methylbutanoyl-CoA + Enzyme N6-(dihydrolipoyl)lysine. 3-Methylbutanoyl-CoA + Enzyme N6-(dihydrolipoyl)lysine <=> CoA + [Dihydrolipoyllysine-residue (2-methylpropanoyl)transferase] S-(3-methylbutanoyl)dihydrolipoyllysine (R04097, EC 2.3.1.168). Catalysed by 2-oxoisovalerate dehydrogenase E2 component (dihydrolipoyl transacylase): KJS94_05270.
4) Enzyme N6-(dihydrolipoyl)lysine <=> Enzyme N6-(lipoyl)lysine. Reaction R07618 (lpdA), as in step 6 of module M00009.
5) From the product of step 3: 3-Methylbutanoyl-CoA <=> 3-Methylcrotonyl-CoA. Reaction R04095.
6) 3-Methylcrotonyl-CoA <=> 3-Methylglutaconyl-CoA. Reaction R04138.
7) 3-Methylglutaconyl-CoA <=> (S)-3-Hydroxy-3-methylglutaryl-CoA. Reaction R02085.
8) (S)-3-Hydroxy-3-methylglutaryl-CoA <=> Acetoacetate. (S)-3-Hydroxy-3-methylglutaryl-CoA <=> Acetyl-CoA + Acetoacetate (R01360, EC 4.1.3.4). Catalysed by hydroxymethylglutaryl-CoA lyase: KJS94_06275.

Tetrahydrobiopterin biosynthesis, GTP => BH4 (module M00842, partly present):
1) GTP <=> Formamidopyrimidine nucleoside triphosphate. GTP + H2O <=> Formamidopyrimidine nucleoside triphosphate (R00428, EC 3.5.4.16). Catalysed by GTP cyclohydrolase IA: folE (KJS94_00925).
2) Formamidopyrimidine nucleoside triphosphate <=> 2,5-Diaminopyrimidine nucleoside triphosphate. Formamidopyrimidine nucleoside triphosphate + H2O <=> 2,5-Diaminopyrimidine nucleoside triphosphate + Formate (R05046, EC 3.5.4.16). Catalysed by GTP cyclohydrolase IA: folE.
3) 2,5-Diaminopyrimidine nucleoside triphosphate <=> 2,5-Diamino-6-(5'-triphosphoryl-3',4'-trihydroxy-2'-oxopentyl)-amino-4-oxopyrimidine (R05048, EC 3.5.4.16). Catalysed by GTP cyclohydrolase IA: folE.
4) 2,5-Diamino-6-(5'-triphosphoryl-3',4'-trihydroxy-2'-oxopentyl)-amino-4-oxopyrimidine <=> 7,8-Dihydroneopterin 3'-triphosphate. 7,8-Dihydroneopterin 3'-triphosphate + H2O <=> 2,5-Diamino-6-(5'-triphosphoryl-3',4'-trihydroxy-2'-oxopentyl)-amino-4-oxopyrimidine (R04639, EC 3.5.4.16). Catalysed by GTP cyclohydrolase IA: folE.
5) 7,8-Dihydroneopterin 3'-triphosphate <=> 6-Pyruvoyltetrahydropterin. 7,8-Dihydroneopterin 3'-triphosphate <=> 6-Pyruvoyltetrahydropterin + Triphosphate (R04286, EC 4.2.3.12). Catalysed by 6-pyruvoyltetrahydropterin/6-carboxytetrahydropterin synthase: queD (KJS94_03990).
6) 6-Pyruvoyltetrahydropterin <=> Tetrahydrobiopterin. Reaction R08208.

Pantothenate biosynthesis, valine/L-aspartate => pantothenate (module M00119, partly present):
1) L-Valine <=> 3-Methyl-2-oxobutanoic acid. Reaction R01214 (KJS94_07595, KJS94_07950), as in step 5 of module M00019.
2) 3-Methyl-2-oxobutanoic acid <=> 2-Dehydropantoate. 5,10-Methylenetetrahydrofolate + 3-Methyl-2-oxobutanoic acid + H2O <=> Tetrahydrofolate + 2-Dehydropantoate (R01226, EC 2.1.2.11). Catalysed by 3-methyl-2-oxobutanoate hydroxymethyltransferase: panB (KJS94_06530).
3) 2-Dehydropantoate <=> (R)-Pantoate. Reaction R02472.
4) New starting compound: L-Aspartate <=> beta-Alanine. L-Aspartate <=> beta-Alanine + CO2 (R00489, EC 4.1.1.11). Catalysed by aspartate 1-decarboxylase: KJS94_06305.
5) (R)-Pantoate + beta-Alanine <=> Pantothenate. ATP + (R)-Pantoate + beta-Alanine <=> AMP + Diphosphate + Pantothenate (R02473, EC 6.3.2.1). Catalysed by pantoate--beta-alanine ligase: panC (KJS94_06300).

Adenine ribonucleotide degradation, AMP => Urate (module M00958, partly present):
1) AMP <=> IMP. Reaction R00181.
2) IMP <=> Inosine. IMP + H2O <=> Inosine + Orthophosphate (R01126, EC 3.1.3.5). Catalysed by 5'-nucleotidase: KJS94_18190; 5'/3'-nucleotidase: surE (KJS94_08395).
3) From the substrate of step 1: AMP <=> Adenosine. AMP + H2O <=> Adenosine + Orthophosphate (R00183, EC 3.1.3.5). Catalysed by 5'-nucleotidase: KJS94_18190; 5'/3'-nucleotidase: surE.
4) Adenosine <=> Inosine. Adenosine + H2O <=> Inosine + Ammonia (R01560, EC 3.5.4.4). Catalysed by adenosine deaminase: add (KJS94_00045).
5) Inosine <=> Hypoxanthine. Inosine + Orthophosphate <=> Hypoxanthine + alpha-D-Ribose 1-phosphate (R01863, EC 2.4.2.1). Catalysed by purine-nucleoside phosphorylase: KJS94_03015.
6) Hypoxanthine <=> Xanthine. Reaction R01768 or R01769.
7) Xanthine <=> Urate. Reaction R02103 or R02107.

UDP-MurNAc biosynthesis, Fru-6P => UDP-MurNAc (module M00995, partly present):
1) D-Fructose 6-phosphate <=> D-Glucosamine 6-phosphate. L-Glutamine + D-Fructose 6-phosphate <=> L-Glutamate + D-Glucosamine 6-phosphate (R00768, EC 2.6.1.16). Catalysed by glutamine---fructose-6-phosphate transaminase (isomerizing): glmS (KJS94_00580).
2) D-Glucosamine 6-phosphate <=> alpha-D-Glucosamine 1-phosphate. Reaction R02060.
3) alpha-D-Glucosamine 1-phosphate <=> N-Acetyl-alpha-D-glucosamine 1-phosphate. Reaction R05332.
4) N-Acetyl-alpha-D-glucosamine 1-phosphate <=> UDP-N-acetyl-alpha-D-glucosamine. Reaction R00416.
5) UDP-N-acetyl-alpha-D-glucosamine <=> UDP-N-acetyl-3-(1-carboxyvinyl)-D-glucosamine. Phosphoenolpyruvate + UDP-N-acetyl-alpha-D-glucosamine <=> UDP-N-acetyl-3-(1-carboxyvinyl)-D-glucosamine + Orthophosphate (R00660, EC 2.5.1.7). Catalysed by UDP-N-acetylglucosamine 1-carboxyvinyltransferase: murA (KJS94_15680).
6) UDP-N-acetyl-3-(1-carboxyvinyl)-D-glucosamine <=> UDP-N-acetylmuramate. UDP-N-acetylmuramate + NAD+ <=> UDP-N-acetyl-3-(1-carboxyvinyl)-D-glucosamine + NADH + H+ (R03191, EC 1.3.1.98). Catalysed by UDP-N-acetylmuramate dehydrogenase: murB (KJS94_04445). Alternatively: UDP-N-acetylmuramate + NADP+ <=> UDP-N-acetyl-3-(1-carboxyvinyl)-D-glucosamine + NADPH + H+ (R03192, EC 1.3.1.98). Catalysed by UDP-N-acetylmuramate dehydrogenase: murB.

UDP-ManNAc3NAcA biosynthesis, UDP-GlcNAc => UDP-ManNAc3NAcA (module M01035, partly present):
1) UDP-N-acetyl-alpha-D-glucosamine <=> UDP-N-acetyl-2-amino-2-deoxy-D-glucuronate. UDP-N-acetyl-alpha-D-glucosamine + 2 NAD+ + H2O <=> UDP-N-acetyl-2-amino-2-deoxy-D-glucuronate + 2 NADH + 2 H+ (R00421, EC 1.1.1.136). Catalysed by UDP-N-acetyl-D-glucosamine/UDP-N-acetyl-D-galactosamine dehydrogenase: KJS94_08190.
2) UDP-N-acetyl-2-amino-2-deoxy-D-glucuronate <=> UDP-2-acetamido-2-deoxy-alpha-D-ribo-hex-3-uluronate. UDP-N-acetyl-2-amino-2-deoxy-D-glucuronate + NAD+ <=> UDP-2-acetamido-2-deoxy-alpha-D-ribo-hex-3-uluronate + NADH + H+ (R10140, EC 1.1.1.335). Catalysed by UDP-N-acetyl-2-amino-2-deoxyglucuronate dehydrogenase: KJS94_04580, KJS94_16535.
3) UDP-2-acetamido-2-deoxy-alpha-D-ribo-hex-3-uluronate <=> UDP-2-acetamido-3-amino-2,3-dideoxy-alpha-D-glucuronate. UDP-2-acetamido-2-deoxy-alpha-D-ribo-hex-3-uluronate + L-Glutamate <=> UDP-2-acetamido-3-amino-2,3-dideoxy-alpha-D-glucuronate + 2-Oxoglutarate (R10141, EC 2.6.1.98). Catalysed by UDP-2-acetamido-2-deoxy-ribo-hexuluronate aminotransferase: KJS94_08205.
4) UDP-2-acetamido-3-amino-2,3-dideoxy-alpha-D-glucuronate <=> UDP-2,3-diacetamido-2,3-dideoxy-alpha-D-glucuronate. Acetyl-CoA + UDP-2-acetamido-3-amino-2,3-dideoxy-alpha-D-glucuronate <=> CoA + UDP-2,3-diacetamido-2,3-dideoxy-alpha-D-glucuronate (R10100, EC 2.3.1.201). Catalysed by UDP-2-acetamido-3-amino-2,3-dideoxy-glucuronate N-acetyltransferase: KJS94_16455.
5) UDP-2,3-diacetamido-2,3-dideoxy-alpha-D-glucuronate <=> UDP-2,3-diacetamido-2,3-dideoxy-alpha-D-mannuronate. Reaction R09600.

GABA (gamma-Aminobutyrate) shunt (module M00027, partly present):
1) L-Glutamate <=> 4-Aminobutanoate. Reaction R00261.
2) 4-Aminobutanoate <=> Succinate semialdehyde. 4-Aminobutanoate + 2-Oxoglutarate <=> Succinate semialdehyde + L-Glutamate (R01648, EC 2.6.1.19). Catalysed by 4-aminobutyrate aminotransferase / (S)-3-amino-2-methylpropionate transaminase / 5-aminovalerate transaminase: gabT (KJS94_12055), gabT (KJS94_12075).
3) Succinate semialdehyde <=> Succinate. Succinate semialdehyde + NAD+ + H2O <=> Succinate + NADH + H+ (R00713, EC 1.2.1.16). Catalysed by succinate-semialdehyde dehydrogenase / glutarate-semialdehyde dehydrogenase: KJS94_12070, KJS94_12080. Alternatively: Succinate semialdehyde + NADP+ + H2O <=> Succinate + NADPH + H+ (R00714, EC 1.2.1.16, 1.2.1.79). Catalysed by succinate-semialdehyde dehydrogenase / glutarate-semialdehyde dehydrogenase: KJS94_12070, KJS94_12080.

Coenzyme M biosynthesis (module M00358, partly present):
1) Phosphoenolpyruvate <=> (2R)-O-Phospho-3-sulfolactate. (2R)-O-Phospho-3-sulfolactate <=> Sulfite + Phosphoenolpyruvate (R07476, EC 4.4.1.19). Catalysed by phosphosulfolactate synthase: KJS94_07630.
2) (2R)-O-Phospho-3-sulfolactate <=> (2R)-3-Sulfolactate. (2R)-O-Phospho-3-sulfolactate + H2O <=> (2R)-3-Sulfolactate + Orthophosphate (R05789, EC 3.1.3.71). Catalysed by 2-phosphosulfolactate phosphatase: KJS94_13690.
3) (2R)-3-Sulfolactate <=> 3-Sulfopyruvate. (2R)-3-Sulfolactate + NAD+ <=> 3-Sulfopyruvate + NADH + H+ (R07136, EC 1.1.1.337, 1.1.1.37). Catalysed by malate dehydrogenase: mdh; L-2-hydroxycarboxylate dehydrogenase (NAD+): KJS94_08280.
4) 3-Sulfopyruvate <=> Sulfoacetaldehyde. Reaction R05774.
5) Sulfoacetaldehyde <=> Coenzyme M. Reaction R09153.

Ornithine biosynthesis, glutamate => ornithine (module M00028, partly present):
1) L-Glutamate <=> N-Acetyl-L-glutamate. Reaction R00259.
2) N-Acetyl-L-glutamate <=> N-Acetyl-L-glutamate 5-phosphate. ATP + N-Acetyl-L-glutamate <=> ADP + N-Acetyl-L-glutamate 5-phosphate (R02649, EC 2.7.2.8). Catalysed by acetylglutamate kinase: argB (KJS94_01875).
3) N-Acetyl-L-glutamate 5-phosphate <=> N-Acetyl-L-glutamate 5-semialdehyde. N-Acetyl-L-glutamate 5-semialdehyde + Orthophosphate + NADP+ <=> N-Acetyl-L-glutamate 5-phosphate + NADPH + H+ (R03443, EC 1.2.1.38). Catalysed by N-acetyl-gamma-glutamyl-phosphate reductase: argC (KJS94_01860).
4) N-Acetyl-L-glutamate 5-semialdehyde <=> N-Acetylornithine. Reaction R02283.
5) N-Acetylornithine <=> L-Ornithine. N-Acetylornithine + H2O <=> Acetate + L-Ornithine (R00669, EC 3.5.1.16). Catalysed by acetylornithine deacetylase: KJS94_01880.

Methionine degradation (module M00035, partly present):
1) L-Methionine <=> S-Adenosyl-L-methionine. Orthophosphate + Diphosphate + S-Adenosyl-L-methionine <=> ATP + L-Methionine + H2O (R00177, EC 2.5.1.6). Catalysed by S-adenosylmethionine synthetase: metK (KJS94_06285).
2) S-Adenosyl-L-methionine <=> S-Adenosyl-L-homocysteine. Reaction R04858.
3) S-Adenosyl-L-homocysteine <=> L-Homocysteine. S-Adenosyl-L-homocysteine + H2O <=> Adenosine + L-Homocysteine (R00192, EC 3.13.2.1). Catalysed by adenosylhomocysteinase: ahcY (KJS94_04110).
4) L-Serine + L-Homocysteine <=> L-Cystathionine. L-Serine + L-Homocysteine <=> L-Cystathionine + H2O (R01290, EC 4.2.1.22). Catalysed by cystathionine beta-synthase: KJS94_00885.

Pyrimidine ribonucleotide biosynthesis, UMP => UDP/UTP,CDP/CTP (module M00052, partly present):
1) UMP <=> UDP. ATP + UMP <=> ADP + UDP (R00158, EC 2.7.4.22). Catalysed by uridylate kinase: pyrH (KJS94_11555).
2) UDP <=> UTP. ATP + UDP <=> ADP + UTP (R00156, EC 2.7.4.6). Catalysed by nucleoside-diphosphate kinase: KJS94_05410.
3) UTP <=> CTP. Reaction R00571 or R00573.
4) CTP <=> CDP. ATP + CDP <=> ADP + CTP (R00570, EC 2.7.4.6). Catalysed by nucleoside-diphosphate kinase: KJS94_05410.

Glucuronate degradation, glucuronate => pyruvate + glyceraldehyde-3P (module M00061, partly present):
1) D-Glucuronate <=> D-Fructuronate (R01482, EC 5.3.1.12). Catalysed by glucuronate isomerase: uxaC (KJS94_02160).
2) D-Fructuronate <=> D-Mannonate. Reaction R02454.
3) D-Mannonate <=> 2-Dehydro-3-deoxy-D-gluconate. D-Mannonate <=> 2-Dehydro-3-deoxy-D-gluconate + H2O (R05606, EC 4.2.1.8). Catalysed by mannonate dehydratase: uxuA (KJS94_02155).
4) 2-Dehydro-3-deoxy-D-gluconate <=> 2-Dehydro-3-deoxy-6-phospho-D-gluconate. Reaction R01541.
5) 2-Dehydro-3-deoxy-6-phospho-D-gluconate <=> Pyruvate + D-Glyceraldehyde 3-phosphate. 2-Dehydro-3-deoxy-6-phospho-D-gluconate <=> D-Glyceraldehyde 3-phosphate + Pyruvate (R05605, EC 4.1.2.14). Catalysed by 2-dehydro-3-deoxyphosphogluconate aldolase / (4S)-4-hydroxy-2-oxoglutarate aldolase: eda (KJS94_02170).

C1-unit interconversion, prokaryotes (module M00140, partly present):
1) Tetrahydrofolate <=> 5,10-Methylenetetrahydrofolate. Reaction R00945 (KJS94_18135), as in step 1 of module M00346.
2) 5,10-Methylenetetrahydrofolate <=> 5,10-Methenyltetrahydrofolate. 5,10-Methylenetetrahydrofolate + NADP+ <=> 5,10-Methenyltetrahydrofolate + NADPH (R01220, EC 1.5.1.5). Catalysed by methylenetetrahydrofolate dehydrogenase (NADP+) / methenyltetrahydrofolate cyclohydrolase: folD (KJS94_01030).
3) 5,10-Methenyltetrahydrofolate <=> 10-Formyltetrahydrofolate. 5,10-Methenyltetrahydrofolate + H2O <=> 10-Formyltetrahydrofolate + H+ (R01655, EC 3.5.4.9). Catalysed by methylenetetrahydrofolate dehydrogenase (NADP+) / methenyltetrahydrofolate cyclohydrolase: folD.
4) 10-Formyltetrahydrofolate <=> Tetrahydrofolate. Reaction R00943.

NAD biosynthesis, aspartate => quinolinate => NAD (module M00115, partly present):
1) L-Aspartate <=> Iminoaspartate. L-Aspartate + Oxygen <=> Iminoaspartate + Hydrogen peroxide (R00481, EC 1.4.3.16). Catalysed by L-aspartate oxidase: nadB (KJS94_16180).
2) Iminoaspartate <=> Quinolinate. Quinolinate + 2 H2O + Orthophosphate <=> Iminoaspartate + Glycerone phosphate (R04292, EC 2.5.1.72). Catalysed by quinolinate synthase: nadA (KJS94_13335).
3) Quinolinate <=> Nicotinate D-ribonucleotide. Nicotinate D-ribonucleotide + Diphosphate + CO2 <=> Quinolinate + 5-Phospho-alpha-D-ribose 1-diphosphate (R03348, EC 2.4.2.19). Catalysed by nicotinate-nucleotide pyrophosphorylase (carboxylating): nadC (KJS94_16880).
4) Nicotinate D-ribonucleotide <=> Deamino-NAD+. Reaction R03005.
5) Deamino-NAD+ <=> NAD+. Reaction R00189 or R00257.

Galactose degradation, Leloir pathway, galactose => alpha-D-glucose-1P (module M00632, partly present):
1) D-Galactose <=> alpha-D-Galactose (R10619, EC 5.1.3.3). Catalysed by aldose 1-epimerase: KJS94_16195.
2) alpha-D-Galactose <=> alpha-D-Galactose 1-phosphate. ATP + alpha-D-Galactose <=> ADP + alpha-D-Galactose 1-phosphate (R01092, EC 2.7.1.6). Catalysed by galactokinase: KJS94_04500.
3) alpha-D-Galactose 1-phosphate + UDP-glucose <=> UDP-alpha-D-galactose + D-Glucose 1-phosphate. Reaction R00955.
4) UDP-alpha-D-galactose <=> UDP-glucose. UDP-glucose <=> UDP-alpha-D-galactose (R00291, EC 5.1.3.2). Catalysed by UDP-glucose 4-epimerase: galE (KJS94_16995).

Galacturonate degradation, bacteria, galacturonate => pyruvate + glyceraldehyde-3P (module M00631, partly present):
1) D-Galacturonate <=> D-Tagaturonate (R01983, EC 5.3.1.12). Catalysed by glucuronate isomerase: uxaC.
2) D-Tagaturonate <=> D-Altronate. Reaction R02555.
3) D-Altronate <=> 2-Dehydro-3-deoxy-D-gluconate. D-Altronate <=> 2-Dehydro-3-deoxy-D-gluconate + H2O (R01540, EC 4.2.1.7). Catalysed by altronate hydrolase: KJS94_02100.
4) 2-Dehydro-3-deoxy-D-gluconate <=> 2-Dehydro-3-deoxy-6-phospho-D-gluconate. Reaction R01541.
5) 2-Dehydro-3-deoxy-6-phospho-D-gluconate <=> Pyruvate + D-Glyceraldehyde 3-phosphate. Reaction R05605 (eda), as in step 5 of module M00061.

Fatty acid biosynthesis, initiation (module M00082, partly present):
1) Acetyl-CoA <=> Malonyl-CoA. ATP + Acetyl-CoA + HCO3- <=> ADP + Orthophosphate + Malonyl-CoA (R00742, EC 6.4.1.2). Catalysed by acetyl-CoA carboxylase, biotin carboxylase subunit: accC (KJS94_01355); acetyl-CoA carboxylase carboxyl transferase subunit alpha: KJS94_07745; acetyl-CoA carboxylase carboxyl transferase subunit beta: accD (KJS94_04685); acetyl-CoA carboxylase biotin carboxyl carrier protein: accB (KJS94_01350).
2) Malonyl-CoA <=> Malonyl-[acyl-carrier protein]. Malonyl-CoA + Acyl-carrier protein <=> CoA + Malonyl-[acyl-carrier protein] (R01626, EC 2.3.1.39). Catalysed by [acyl-carrier-protein] S-malonyltransferase: fabD (KJS94_00930).
3) From the substrate of step 1: Acetyl-CoA <=> Acetyl-[acyl-carrier protein]. Reaction R01624.
4) Acetyl-[acyl-carrier protein] + Malonyl-[acyl-carrier protein] <=> Acetoacetyl-[acp]. Reaction R04355 (fabF), as in step 1 of module M00083.

Ornithine-ammonia cycle (module M00978, partly present):
1) Ammonia <=> L-Glutamine. ATP + L-Glutamate + Ammonia <=> ADP + Orthophosphate + L-Glutamine (R00253, EC 6.3.1.2). Catalysed by glutamine synthetase: KJS94_07700.
2) L-Glutamine <=> Carbamoyl phosphate. 2 ATP + L-Glutamine + HCO3- + H2O <=> 2 ADP + Orthophosphate + L-Glutamate + Carbamoyl phosphate (R00575, EC 6.3.5.5). Catalysed by carbamoyl-phosphate synthase large subunit: carB (KJS94_10835); carbamoyl-phosphate synthase small subunit: carA (KJS94_03535).
3) Carbamoyl phosphate <=> L-Citrulline. Reaction R01398.
4) L-Citrulline <=> N-(L-Arginino)succinate. Reaction R01954.
5) N-(L-Arginino)succinate <=> L-Arginine. N-(L-Arginino)succinate <=> Fumarate + L-Arginine (R01086, EC 4.3.2.1). Catalysed by argininosuccinate lyase: argH (KJS94_01885).
6) L-Arginine <=> CO2 + Ammonia. Reaction R13308.

Serine biosynthesis, glycerate-3P => serine (module M00020, partly present):
1) 3-Phospho-D-glycerate <=> 3-Phosphonooxypyruvate. 3-Phospho-D-glycerate + NAD+ <=> 3-Phosphonooxypyruvate + NADH + H+ (R01513, EC 1.1.1.95). Catalysed by D-3-phosphoglycerate dehydrogenase / 2-oxoglutarate reductase: serA (KJS94_05300), KJS94_17140.
2) 3-Phosphonooxypyruvate <=> O-Phospho-L-serine. O-Phospho-L-serine + 2-Oxoglutarate <=> 3-Phosphonooxypyruvate + L-Glutamate (R04173, EC 2.6.1.52). Catalysed by phosphoserine aminotransferase: serC (KJS94_11030).
3) O-Phospho-L-serine <=> L-Serine. Reaction R00582.

GABA biosynthesis, eukaryotes, putrescine => GABA (module M00135, partly present):
1) Putrescine <=> N-Acetylputrescine. Reaction R01156.
2) N-Acetylputrescine <=> N4-Acetylaminobutanal. N-Acetylputrescine + H2O + Oxygen <=> N4-Acetylaminobutanal + Ammonia + Hydrogen peroxide (R04025, EC 1.4.3.4). Catalysed by monoamine oxidase: KJS94_17645.
3) N4-Acetylaminobutanal <=> 4-Acetamidobutanoate. N4-Acetylaminobutanal + NAD+ + H2O <=> 4-Acetamidobutanoate + NADH + H+ (R05050, EC 1.2.1.3). Catalysed by aldehyde dehydrogenase (NAD+): KJS94_15810.
4) 4-Acetamidobutanoate <=> 4-Aminobutanoate. Reaction R01987.

Propanoyl-CoA metabolism, propanoyl-CoA => succinyl-CoA (module M00741, partly present):
1) Propanoyl-CoA <=> (S)-Methylmalonyl-CoA. Reaction R01859.
2) (S)-Methylmalonyl-CoA <=> (R)-Methylmalonyl-CoA. (R)-Methylmalonyl-CoA <=> (S)-Methylmalonyl-CoA (R02765, EC 5.1.99.1). Catalysed by methylmalonyl-CoA/ethylmalonyl-CoA epimerase: mce (KJS94_10035).
3) (R)-Methylmalonyl-CoA <=> Succinyl-CoA (R00833, EC 5.4.99.2). Catalysed by methylmalonyl-CoA mutase, N-terminal domain: KJS94_07125; methylmalonyl-CoA mutase, C-terminal domain: KJS94_09970.

Glycogen degradation, glycogen => glucose-6P (module M00855, partly present):
1) Starch <=> D-Glucose 1-phosphate. Starch + Orthophosphate <=> Amylose + D-Glucose 1-phosphate (R02111, EC 2.4.1.1). Catalysed by glycogen phosphorylase: glgP (KJS94_03765), glgP (KJS94_14815); 4-alpha-glucanotransferase: KJS94_05160.
2) D-Glucose 1-phosphate <=> D-Glucose 6-phosphate (R08639, EC 5.4.2.2). Catalysed by phosphoglucomutase: KJS94_05020.

Guanine ribonucleotide degradation, GMP => Urate (module M00959, partly present):
1) GMP <=> Guanosine. GMP + H2O <=> Guanosine + Orthophosphate (R01227, EC 3.1.3.5). Catalysed by 5'-nucleotidase: KJS94_18190; 5'/3'-nucleotidase: surE.
2) Guanosine <=> Guanine. Guanosine + Orthophosphate <=> Guanine + alpha-D-Ribose 1-phosphate (R02147, EC 2.4.2.1). Catalysed by purine-nucleoside phosphorylase: KJS94_03015.
3) Guanine <=> Xanthine. Reaction R01676.
4) Xanthine <=> Urate. Reaction R02103 or R02107.

GDP-DDmanHep biosynthesis, sedoheptulose-7P => GDP-DDmanHep (module M01028, partly present):
1) Sedoheptulose 7-phosphate <=> D-glycero-alpha-D-manno-Heptose 7-phosphate (R09769, EC 5.3.1.28). Catalysed by D-sedoheptulose 7-phosphate isomerase: KJS94_04960.
2) D-glycero-alpha-D-manno-Heptose 7-phosphate <=> D-glycero-alpha-D-manno-Heptose 1,7-bisphosphate. Reaction R09770.
3) D-glycero-alpha-D-manno-Heptose 1,7-bisphosphate <=> D-glycero-alpha-D-manno-Heptose 1-phosphate. D-glycero-alpha-D-manno-Heptose 1,7-bisphosphate + H2O <=> D-glycero-alpha-D-manno-Heptose 1-phosphate + Orthophosphate (R09771, EC 3.1.3.83). Catalysed by D-glycero-D-manno-heptose 1,7-bisphosphate phosphatase: KJS94_04955.
4) D-glycero-alpha-D-manno-Heptose 1-phosphate <=> GDP-D-glycero-alpha-D-manno-heptose. Reaction R09772.

Lutein biosynthesis, plants, lycopene => lutein (module M01040, partly present):
1) Lycopene <=> delta-Carotene. Reaction R06963.
2) delta-Carotene <=> alpha-Carotene (R06962, EC 5.5.1.19). Catalysed by lycopene beta-cyclase: KJS94_16660.
3) alpha-Carotene <=> Zeinoxanthin. alpha-Carotene + 2 Reduced ferredoxin + H+ + Oxygen <=> Zeinoxanthin + 2 Oxidized ferredoxin + H2O (R07530, EC 1.14.15.24). Catalysed by beta-carotene 3-hydroxylase: KJS94_16655.
4) Zeinoxanthin <=> Lutein. Reaction R07531.

Further reactions:
(S)-3-Hydroxyhexadecanoyl-CoA <=> 3-Oxopalmitoyl-CoA. (S)-3-Hydroxyhexadecanoyl-CoA + NAD+ <=> 3-Oxopalmitoyl-CoA + NADH + H+ (R04737, EC 1.1.1.35). Catalysed by 3-hydroxyacyl-CoA dehydrogenase: KJS94_18000.
